One subsystem of AGORA2 Mycobacterium abscessus 4S 0303, a genome-scale metabolic model of Mycobacterium abscessus 4S 0303, version 2.01: 13 reactions and 22 genes.
Reactions are grouped by the subsystem they have in other AGORA2 strains.

1. ATP phosphoribosyltransferase, EC 2.4.2.17
   ATP + 5-Phospho-alpha-D-ribose 1-diphosphate -> Diphosphate + 1-(5-Phosphoribosyl)-ATP  (cytoplasm)
   Genes: 1001722.3.869_1.peg

2. phosphoribosyl-ATP pyrophosphatase, EC 3.6.1.31
   H2O + 1-(5-Phosphoribosyl)-ATP -> H+ + Diphosphate + 1-(5-Phosphoribosyl)-AMP  (cytoplasm)
   Genes: 1001722.3.870_4.peg or 1001722.3.871_4.peg

3. phosphoribosyl-AMP cyclohydrolase, EC 3.5.4.19
   H2O + 1-(5-Phosphoribosyl)-AMP -> 1-(5-Phosphoribosyl)-5-[(5-phosphoribosylamino)methylideneamino]imidazole-4-carboxamide  (cytoplasm)
   Genes: 1001722.3.2362_5.peg

4. 1-(5-phosphoribosyl)-5-[(5-phosphoribosylamino)methylideneamino)imidazole-4-carboxamide isomerase, EC 5.3.1.16
   1-(5-Phosphoribosyl)-5-[(5-phosphoribosylamino)methylideneamino]imidazole-4-carboxamide <-> 5-[(5-phospho-1-deoxyribulos-1-ylamino)methylideneamino]-1-(5-phosphoribosyl)imidazole-4-carboxamide  (cytoplasm)
   Genes: 1001722.3.2365_6.peg

5. Imidazole-glycerol-3-phosphate synthase, EC 2.4.2.-
   L-glutamine + 5-[(5-phospho-1-deoxyribulos-1-ylamino)methylideneamino]-1-(5-phosphoribosyl)imidazole-4-carboxamide -> 5-Amino-1-(5-Phospho-D-ribosyl)imidazole-4-carboxamide + D-erythro-1-(Imidazol-4-yl)glycerol 3-phosphate + L-glutamate + H+  (cytoplasm)
   Genes: 1001722.3.2366_7.peg

6. imidazoleglycerol-phosphate dehydratase, EC 4.2.1.19
   D-erythro-1-(Imidazol-4-yl)glycerol 3-phosphate -> H2O + 3-(Imidazol-4-yl)-2-oxopropyl phosphate  (cytoplasm)
   Genes: 1001722.3.2367_8.peg

7. Histidinol-phosphate aminotransferase (EC 2.6.1.9)
   2-Oxoglutarate + L-Histidinol phosphate <-> L-glutamate + 3-(Imidazol-4-yl)-2-oxopropyl phosphate  (cytoplasm)
   Genes: 1001722.3.2368_9.peg

8. histidinol-phosphatase, EC 3.1.3.15
   H2O + L-Histidinol phosphate -> L-Histidinol + phosphate  (cytoplasm)
   Genes: 1001722.3.2364_12.peg or 1001722.3.3277_12.peg

9. histidinol dehydrogenase, EC 1.1.1.23
   H2O + L-Histidinol + 2 NAD+ -> 3 H+ + L-histidine + 2 NADH  (cytoplasm)
   Genes: 1001722.3.2369_15.peg

10. L-histidinol:NAD+ oxidoreductase
   L-Histidinol + NAD+ <-> H+ + L-Histidinal + NADH  (cytoplasm)
   Genes: HJ81_RS11555

11. L-histidinal:NAD+ oxidoreductase
   H2O + L-Histidinal + NAD+ -> 2 H+ + L-histidine + NADH  (cytoplasm)
   Genes: HJ81_RS11555

12. Imidazole Acetaldeyde Dehydrogenase, EC 1.2.1.3
   H2O + imidazole-4-acetaldehyde + NAD+ -> 2 H+ + imidazol-4-ylacetate + NADH  (cytoplasm)
   Genes: HJ81_RS01690 or HJ81_RS10410 or HJ81_RS15800 or HJ81_RS17515 or HJ81_RS04090 or HJ81_RS02255 or HJ81_RS16965 or HJ81_RS10970

13. iad[c] amidohydrolase, EC 3.5.1.4
   H2O + Indole-3-acetamide -> indole-3-acetate + Ammonium  (cytoplasm)
   Genes: HJ81_RS12125 or HJ81_RS10840

Genes: 1001722.3.869_1.peg, 1001722.3.2369_15.peg, HJ81_RS11555, 1001722.3.2364_12.peg, 1001722.3.3277_12.peg, 1001722.3.2368_9.peg, 1001722.3.2366_7.peg, 1001722.3.2367_8.peg, HJ81_RS01690, HJ81_RS10410, HJ81_RS15800, HJ81_RS17515, HJ81_RS04090, HJ81_RS02255, HJ81_RS16965, HJ81_RS10970, HJ81_RS12125, HJ81_RS10840, 1001722.3.2362_5.peg, 1001722.3.870_4.peg, 1001722.3.871_4.peg, 1001722.3.2365_6.peg

Subsystem: Histidine metabolism